83332.12 (emmamglass/ProbioticsAndWomensHealth): Carotenoid biosynthesis
Organism: Mycobacterium tuberculosis H37Rv
7 reactions and 6 genes.
The model file names no subsystems; reactions are grouped by the subsystem or pathway that their identifiers have in BiGG, VMH, KEGG or MetaCyc, so a group may be only a fragment of its pathway.
Gene identifiers with a prefix, such as haq:DU484_17175, appear to be sequence matches in KEGG and can belong to other species.

1. rxn07372
   gamma-Carotene => Chlorobactene + 4 H+  (cytosol)
   Genes: haq:DU484_17175

2. rxn07647
   beta-Carotene => beta-Isorenieratene + 4 H+  (cytosol)
   Genes: haq:DU484_17175

3. rxn07648
   beta-Isorenieratene => 4 H+ + Isorenieratene  (cytosol)
   Genes: haq:DU484_17175

4. Prephytoene-Diphosphate Synthase, EC 2.5.1.32, 2.5.1.99
   2 Geranylgeranyl diphosphate => PPi + H+ + Prephytoene diphosphate  (cytosol)
   Genes: mtu:Rv3397c or noo:FE634_21990

5. Prephytoene-Diphosphate Synthase, EC 2.5.1.32
   Prephytoene diphosphate <=> 15-cis-Phytoene + PPi + H+  (cytosol)
   Genes: mtu:Rv3397c or noo:FE634_21990

6. PSase, EC 2.5.1.32
   Prephytoene diphosphate <=> Phytoene + PPi + H+  (cytosol)
   Genes: mtu:Rv3397c or noo:FE634_21990

7. Zeaxanthin Glucosyltransferase, EC 2.4.1.276
   Zeaxanthin + 2 UDP-glucose <=> Zeaxanthin diglucoside + 2 UDP  (cytosol)
   Genes: pagh:NIES204_43560 or abas:ACPOL_6447 or mym:A176_006422

Genes: haq:DU484_17175, mtu:Rv3397c, noo:FE634_21990, pagh:NIES204_43560, abas:ACPOL_6447, mym:A176_006422